A KEGG organism pathway
Organism: Streptococcus pneumoniae SPN034183 (serotype 3) (Prokaryotes > Bacteria > Bacilli > Streptococcus)
Derived from the reference map by orthology, which does not show that the pathway is active here.

## Reactions
  L-Leucine <=> 4-Methyl-2-oxopentanoate. L-Leucine + 2-Oxoglutarate <=> 4-Methyl-2-oxopentanoate + L-Glutamate (R01090, EC 2.6.1.42). Catalysed by branched-chain amino acid aminotransferase: SPN034183_07670, SPN034183_09560.
  Enzyme N6-(dihydrolipoyl)lysine => Enzyme N6-(lipoyl)lysine. Enzyme N6-(dihydrolipoyl)lysine + NAD+ <=> Enzyme N6-(lipoyl)lysine + NADH + H+ (R07618, EC 1.8.1.4). Catalysed by dihydrolipoyl dehydrogenase: acoL (SPN034183_10450).
  Acetyl-CoA + Acetoacetyl-CoA => (S)-3-Hydroxy-3-methylglutaryl-CoA. (S)-3-Hydroxy-3-methylglutaryl-CoA + CoA <=> Acetyl-CoA + H2O + Acetoacetyl-CoA (R01978, EC 2.3.3.10). Catalysed by hydroxymethylglutaryl-CoA synthase: mvaS (SPN034183_15160).
  L-Valine <=> 3-Methyl-2-oxobutanoic acid. L-Valine + 2-Oxoglutarate <=> 3-Methyl-2-oxobutanoic acid + L-Glutamate (R01214, EC 2.6.1.42). Catalysed by branched-chain amino acid aminotransferase: SPN034183_07670, SPN034183_09560.
  L-Isoleucine <=> (S)-3-Methyl-2-oxopentanoic acid. L-Isoleucine + 2-Oxoglutarate <=> (S)-3-Methyl-2-oxopentanoic acid + L-Glutamate (R02199, EC 2.6.1.42). Catalysed by branched-chain amino acid aminotransferase: SPN034183_07670, SPN034183_09560.

## Compounds on the reference map, across all species
Acetyl-CoA; Thiamin diphosphate; Succinyl-CoA; Propanoyl-CoA; L-Leucine; 3-Methyl-2-oxobutanoic acid; Acetoacetate; L-Valine; 4-Methyl-2-oxopentanoate; Acetoacetyl-CoA; 2-Methyl-3-oxopropanoate; (S)-3-Hydroxy-3-methylglutaryl-CoA; L-Isoleucine; 2-Methylpropanoyl-CoA; (S)-3-Methyl-2-oxopentanoic acid; (S)-Methylmalonyl-CoA; (R)-3-Amino-2-methylpropanoate; (R)-Methylmalonyl-CoA; Methylmalonate; 3-Methylbutanoyl-CoA; 3-Methylcrotonyl-CoA; 3-Methylglutaconyl-CoA; L-3-Aminoisobutanoate; 2-Methylacetoacetyl-CoA; 2-Methylbut-2-enoyl-CoA; 2-Methylprop-2-enoyl-CoA; (2S,3S)-3-Hydroxy-2-methylbutanoyl-CoA; Branched chain fatty acid; 3-Hydroxyisovaleryl-CoA; (S)-3-Hydroxyisobutyryl-CoA; (S)-3-Hydroxyisobutyrate; (S)-Methylmalonate semialdehyde; Enzyme N6-(lipoyl)lysine; Enzyme N6-(dihydrolipoyl)lysine; 3-Methyl-1-hydroxybutyl-ThPP; [Dihydrolipoyllysine-residue (2-methylpropanoyl)transferase] S-(3-methylbutanoyl)dihydrolipoyllysine; 2-Methyl-1-hydroxypropyl-ThPP; [Dihydrolipoyllysine-residue (2-methylpropanoyl)transferase] S-(2-methylpropanoyl)dihydrolipoyllysine; 2-Methyl-1-hydroxybutyl-ThPP; [Dihydrolipoyllysine-residue (2-methylpropanoyl)transferase] S-(2-methylbutanoyl)dihydrolipoyllysine; (S)-2-Methylbutanoyl-CoA; 3-Hydroxyisovalerate

Name of this pathway: Valine, leucine and isoleucine degradation - Streptococcus pneumoniae SPN034183 (serotype 3)
KEGG pathway spnu00280
Class: Metabolism > Amino acid metabolism

## Related pathways
  Citrate cycle (TCA cycle); Pyrimidine metabolism; Valine, leucine and isoleucine biosynthesis; Propanoate metabolism; Terpenoid backbone biosynthesis
